Pinene, camphor and geraniol degradation - Xanthomonas citri subsp. citri Aw12879
KEGG pathway xci00907
Organism: Xanthomonas citri subsp. citri Aw12879 (Prokaryotes > Bacteria > other Gammaproteobacteria > Xanthomonas)
Genes are placed on KEGG's reference pathway by orthology. The organism may not use every step.
Class: Metabolism > Metabolism of terpenoids and polyketides

[Reactions]
* 3-Hydroxy-3-(4-methylpent-3-en-1-yl)glutaryl-CoA => 7-Methyl-3-oxo-6-octenoyl-CoA. 3-Hydroxy-3-(4-methylpent-3-en-1-yl)glutaryl-CoA <=> 7-Methyl-3-oxo-6-octenoyl-CoA + Acetate (R08090, EC 4.1.3.4). Catalysed by hydroxymethylglutaryl-CoA lyase: leuA (XCAW_02550).
* 7-Methyl-3-oxo-6-octenoyl-CoA => 5-Methylhex-4-enoyl-CoA. 7-Methyl-3-oxo-6-octenoyl-CoA + CoA <=> 5-Methylhex-4-enoyl-CoA + Acetyl-CoA (R08091, EC 2.3.1.16). Catalysed by acetyl-CoA acyltransferase: paaJ (XCAW_01812).
* (2E)-5-Methylhexa-2,4-dienoyl-CoA => 3-Hydroxy-5-methylhex-4-enoyl-CoA. (2E)-5-Methylhexa-2,4-dienoyl-CoA + H2O <=> 3-Hydroxy-5-methylhex-4-enoyl-CoA (R08093, EC 4.2.1.17). Catalysed by 3-hydroxyacyl-CoA dehydrogenase / enoyl-CoA hydratase / 3-hydroxybutyryl-CoA epimerase: fadB (XCAW_03030).
* 3-Hydroxy-5-methylhex-4-enoyl-CoA => 5-Methyl-3-oxo-4-hexenoyl-CoA. 3-Hydroxy-5-methylhex-4-enoyl-CoA + NAD+ <=> 5-Methyl-3-oxo-4-hexenoyl-CoA + NADH + H+ (R08094, EC 1.1.1.35). Catalysed by 3-hydroxyacyl-CoA dehydrogenase / enoyl-CoA hydratase / 3-hydroxybutyryl-CoA epimerase: fadB.
* 5-Methyl-3-oxo-4-hexenoyl-CoA => 3-Methylcrotonyl-CoA. 5-Methyl-3-oxo-4-hexenoyl-CoA + CoA <=> 3-Methylcrotonyl-CoA + Acetyl-CoA (R08095, EC 2.3.1.16). Catalysed by acetyl-CoA acyltransferase: paaJ.
* cis-2-Methyl-5-isopropylhexa-2,5-dienoyl-CoA => 3-Hydroxy-2,6-dimethyl-5-methylene-heptanoyl-CoA. cis-2-Methyl-5-isopropylhexa-2,5-dienoyl-CoA + H2O <=> 3-Hydroxy-2,6-dimethyl-5-methylene-heptanoyl-CoA (R06411, EC 4.2.1.17). Catalysed by 3-hydroxyacyl-CoA dehydrogenase / enoyl-CoA hydratase / 3-hydroxybutyryl-CoA epimerase: fadB.
* trans-2-Methyl-5-isopropylhexa-2,5-dienoyl-CoA => 3-Hydroxy-2,6-dimethyl-5-methylene-heptanoyl-CoA. trans-2-Methyl-5-isopropylhexa-2,5-dienoyl-CoA + H2O <=> 3-Hydroxy-2,6-dimethyl-5-methylene-heptanoyl-CoA (R06412, EC 4.2.1.17). Catalysed by 3-hydroxyacyl-CoA dehydrogenase / enoyl-CoA hydratase / 3-hydroxybutyryl-CoA epimerase: fadB.
* Links (R)-(+)-Citronellal and Citronellate. (R)-(+)-Citronellal + NAD+ + H2O <=> Citronellate + NADH + H+ (R08087, EC 1.2.1.-). Catalysed by citronellol/citronellal dehydrogenase: fabG (XCAW_04124).
* Links (S)-(-)-Citronellal and Citronellate. (S)-(-)-Citronellal + NAD+ + H2O <=> Citronellate + NADH + H+ (R08096, EC 1.2.1.-). Catalysed by citronellol/citronellal dehydrogenase: fabG.
* Links beta-Citronellol and (R)-(+)-Citronellal. beta-Citronellol + NAD+ <=> (R)-(+)-Citronellal + NADH + H+ (R10125, EC 1.1.1.-). Catalysed by citronellol/citronellal dehydrogenase: fabG.
* Links (-)-Citronellol and (S)-(-)-Citronellal. (-)-Citronellol + NAD+ <=> (S)-(-)-Citronellal + NADH + H+ (R10126, EC 1.1.1.-). Catalysed by citronellol/citronellal dehydrogenase: fabG.
